Unassigned in Aliivibrio fischeri ES114
Subsystem of AGORA2 Aliivibrio fischeri ES114, a genome-scale metabolic model of Aliivibrio fischeri ES114, version 2.01. It holds 6 reactions and 7 genes.

reaction | equation | compartment | EC | gene rule | PMID
OAADC: Oxaloacetate Decarboxylase | H+ + Oxaloacetate -> CO2 + Pyruvate | cytosol | 1.1.1.38, 1.1.1.40, 4.1.1.-, 4.1.1.3 | (Aliivibrio_fischeri_ES114__.RAST.CDS.538 or Aliivibrio_fischeri_ES114__.RAST.CDS.537) or Aliivibrio_fischeri_ES114__.RAST.CDS.539 or Aliivibrio_fischeri_ES114__.RAST.CDS.540 | -
r0318i: Propanoate:CoA ligase (AMP-forming) irreversible | ATP + H+ + Propionate -> Propinol adenylate + Diphosphate | cytosol | - | Aliivibrio_fischeri_ES114__.RAST.CDS.2436 | -
r0220: Propinol Adenylate:Coa Ligase (AMP-Forming) Ec:6.2.1.17 Ec:6.2.1.1 | Propinol adenylate + CoA <-> AMP + H+ + Propanoyl-CoA | cytosol | 6.2.1.17 | Aliivibrio_fischeri_ES114__.RAST.CDS.2436 | -
r0339: ATP:(R)-Glycerate 3-Phosphotransferase Ec:2.7.1.31 | ATP + D-glycerate -> 3-Phospho-D-glycerate + ADP + H+ | cytosol | 2.7.1.31 | Aliivibrio_fischeri_ES114__.RAST.CDS.2214 | -
r0422: Isocitrate:NADP+ Oxidoreductase (Decarboxylating) Ec:1.1.1.42 | Isocitrate + NADP+ <-> oxalatosuccinate(3-) + H+ + NADPH | cytosol | 1.1.1.42 | Aliivibrio_fischeri_ES114__.RAST.CDS.1817 | -
r0082: Oxalosuccinate:NADP+ Oxidoreductase (Decarboxylating) Ec:1.1.1.42 | oxalatosuccinate(3-) + H+ -> 2-Oxoglutarate + CO2 | cytosol | 1.1.1.42 | Aliivibrio_fischeri_ES114__.RAST.CDS.1817 | -

Genes: Aliivibrio_fischeri_ES114__.RAST.CDS.538, Aliivibrio_fischeri_ES114__.RAST.CDS.537, Aliivibrio_fischeri_ES114__.RAST.CDS.539, Aliivibrio_fischeri_ES114__.RAST.CDS.540, Aliivibrio_fischeri_ES114__.RAST.CDS.1817, Aliivibrio_fischeri_ES114__.RAST.CDS.2436, Aliivibrio_fischeri_ES114__.RAST.CDS.2214